# Nitrogen cycle - Clostridium sp. SY8519
KEGG pathway cls01310
Organism: Clostridium sp. SY8519 (Prokaryotes > Bacteria > Clostridia > Clostridium)
Genes are placed on KEGG's reference pathway by orthology. The organism may not use every step.
Only part of this genome's gene assignments is listed here.
Class: Pathway map

Reactions
Nitrogen => Ammonia. 16 ATP + Nitrogen + 8 Reduced ferredoxin + 8 H+ + 16 H2O <=> 16 Orthophosphate + 16 ADP + 8 Oxidized ferredoxin + 2 Ammonia + Hydrogen (R05185, EC 1.18.6.1). Catalysed by nitrogenase iron protein NifH: CXIVA_15530.
Nitrite => Ammonia. Ammonia + 2 H2O + 6 Oxidized ferredoxin <=> Nitrite + 6 Reduced ferredoxin + 6 H+ (R00790, EC 1.7.7.1). Catalysed by ferredoxin-nitrite reductase: CXIVA_11000.
